Path2Models BMID000000140468: Chlorocyclohexane and chlorobenzene degradation
Organism: Shigella sonnei (strain Ss046)
8 reactions and 4 genes.
The model assigns no subsystems; reactions are grouped by the KEGG pathway of their KEGG reaction, so a group may be only a fragment of its pathway. Arrows are two-way because the pipeline did not curate directions.

reaction | equation | compartment | EC | gene rule | PMID
4-carboxymethylenebut-2-en-4-olide lactonohydrolase | H2O + trans-dienelactone ⇌ H(+) + maleylacetate | intracellular | 3.1.1.45 | SSON_3144 or SSON_4005 | -
4-Carboxymethylenebut-2-en-4-olide lactonohydrolase | H2O + 4-carboxylatomethylenebut-2-en-4-olide ⇌ H(+) + maleylacetate | intracellular | 3.1.1.45 | SSON_3144 or SSON_4005 | -
4-carboxymethylenebut-2-en-4-olide lactonohydrolase | H2O + 2,5-dichloro-trans-dienelactone ⇌ H(+) + 2,5-dichloro-4-oxohex-2-enedioate(2-) | intracellular | 3.1.1.45 | SSON_3144 or SSON_4005 | -
R05511 | H2O + cis-2-chloro-4-carboxylatomethylenebut-2-en-1,4-olide ⇌ H(+) + 2-chloromaleylacetate | intracellular | 3.1.1.45 | SSON_3144 or SSON_4005 | -
Protoanemonin lactonohydrolase | H2O + protoanemonin ⇌ H(+) + cis-Acetylacrylate | intracellular | 3.1.1.45 | SSON_3144 or SSON_4005 | -
2,3,5-trichlorodienelactone lactonohydrolase | H2O + 2,3,5-Trichlorodienelactone ⇌ H(+) + 2,3,5-trichloromaleylacetic acid | intracellular | 3.1.1.45 | SSON_3144 or SSON_4005 | -
benzene,NADH:oxygene 1,2-oxidoreductase | H(+) + NADH(2-) + benzene + dioxygen ⇌ cis-1,2-dihydrobenzene-1,2-diol + NAD(+) | intracellular | 1.14.12.3 | SSON_2622 or SSON_2624 | -
R05446 | H2O + Cl(-) + 5-chlorohydroxyquinol + 2 NAD(+) ⇌ H(+) + 2 NADH(2-) + 2,5-dichloro-p-quinol + dioxygen | intracellular | 1.14.13.- | SSON_2624 | -

Genes: SSON_3144, SSON_4005, SSON_2622, SSON_2624